Oxidative Phosphorylation in Buchnera aphidicola str. APS (Acyrthosiphon pisum)
Subsystem of Buchnera_aphidicola_str._APS_(Acyrthosiphon_pisum)_SEED_model (dengxiao01/model_contorl), a genome-scale metabolic model of Buchnera aphidicola str. APS (Acyrthosiphon pisum). It holds 4 reactions and 13 genes.
The model file names no subsystems; reactions are grouped by the subsystem or pathway that their identifiers have in BiGG, VMH, KEGG or MetaCyc, so a group may be only a fragment of its pathway.

- diphosphate + H2O => H(+) + 2 phosphate in the cytoplasm. mnxr145285c3 (EC 3.1.3.1, 3.1.3.2, 3.6.1.1, 3.6.2.1), encoded by peg.90. Rhea 24576, 24577; KEGG R00004; MetaNetX MNXR145285.
- Ca(2+) [extracellular region] + ATP [cytoplasm] + H2O [cytoplasm] => Ca(2+) [cytoplasm] + H(+) [cytoplasm] + ADP [cytoplasm] + phosphate [cytoplasm]. mnxr96434c3c2 (EC 3.6.3.-, 3.6.3.8), no gene assigned. MetaNetX MNXR96434.
- 4 PMF [extracellular region] + H(+) [cytoplasm] + ADP [cytoplasm] + phosphate [cytoplasm] <=> 4 PMF [cytoplasm] + ATP [cytoplasm] + H2O [cytoplasm]. mnxr153059c2c3 (EC 3.6.3.14, 7.1.2.2), encoded by peg.12 and peg.13 and peg.14 and peg.15 and peg.16 and peg.17 and peg.18 and peg.19. MetaNetX MNXR153059.
- 5 PMF [cytoplasm] + 2 ubiquinol-8 [cytoplasm] + O2 [cytoplasm] => 5 PMF [extracellular region] + 2 ubiquinone-8 [cytoplasm] + 2 H2O [cytoplasm]. mnxr97035c3c2, encoded by peg.448 and peg.449 and peg.450 and peg.451. MetaNetX MNXR97035.